Reactions with no subsystem in an organism or community that the file does not name
Subsystem of SRR9221975.asm1 (Gibbons-Lab/2021_microbiome_course_data), a genome-scale metabolic model of an organism or community that the file does not name. It holds 35 reactions and 24 genes.

1. Aryl alcohol dehydrogenase
   NADH + Phenylacetaldehyde <-> NAD+ + Phenylethyl alcohol  (cytosol)

2. Acetyl diaminopimelate deacetylase
   N6 Acetyl LL 2 6 diaminoheptanedioate + H2O + H+ -> LL-2,6-Diaminoheptanedioate + Acetate  (cytosol)
   Genes: k79_99_3

3. Metb1 (rev)
   O Acetyl L homoserine + L-Cysteine <-> Acetate + L-Cystathionine + H+  (cytosol)

4. Phosphoadenylyl selenate reductase  thioredoxin
   3'-Phosphoadenylylselenate + Reduced thioredoxin -> 2 H+ + Adenosine 3',5'-bisphosphate + Selenite + Oxidized thioredoxin  (cytosol)
   Genes: k79_132_56 or k79_135_9

5. Phosphoribosylaminoimidazole carboxylase
   5-amino-1-(5-phospho-D-ribosyl)imidazole + ATP + CO2 + H2O -> 5-Carboxyamino-1-(5-phospho-D-ribosyl)imidazole + ADP + 2 H+ + Phosphate  (cytosol)
   Genes: k79_52_81

6. Phosphoribosylaminoimidazole carboxymutase
   5-Carboxyamino-1-(5-phospho-D-ribosyl)imidazole -> 5-amino-1-(5-phospho-D-ribosyl)imidazole-4-carboxylate  (cytosol)
   Genes: k79_52_80

7. CTP synthase (NH3)
   ATP + Ammonia + UTP -> ADP + CTP + H+ + Phosphate  (cytosol)
   Genes: k79_53_1

8. Biomass reaction
   0.000223 10-Formyltetrahydrofolate + 0.513689 L-Alanine + 0.000223 S-Adenosyl-L-methionine + 0.295792 L-Arginine + 0.241055 L-Asparagine + 0.241055 L-Aspartate + 54.1248 ATP + 0.005205 Calcium + 0.005205 Chloride + 0.000576 CoA + 0.0001 Co2+ + 0.133508 CTP + 0.000709 Copper + 0.09158 L-Cysteine + 0.026166 DATP + 0.027017 DCTP + 0.027017 DGTP + 0.026166 DTTP + 0.000223 FAD + 0.006715 Fe2+ + 0.007808 Iron (Fe3+) + 0.26316 L-Glutamine + 0.26316 L-Glutamate + 0.612638 Glycine + 0.215096 GTP + 48.6015 H2O + 0.094738 L-Histidine + 0.290529 L-Isoleucine + 0.195193 Potassium + 0.450531 L-Leucine + 0.343161 L-Lysine + 0.153686 L-Methionine + 0.008675 Magnesium + 0.000223 5,10-Methylenetetrahydrofolate + 0.000691 Manganese + 0.0001 Menaquinol 8 + 0.001831 NAD+ + 0.000447 NADP+ + 0.185265 L-Phenylalanine + 0.221055 L-Proline + 0.000223 Pyridoxal 5'-phosphate + 0.000223 Riboflavin C17H20N4O6 + 0.215792 L-Serine + 0.004338 Sulfate + 0.000223 5,6,7,8-Tetrahydrofolate + 0.000223 Thiamine diphosphate + 0.253687 L-Threonine + 0.056843 L-Tryptophan + 0.137896 L-Tyrosine + 0.1 Undecaprenyl-diphospho-N-acetylmuramoyl-(N-acetylglucosamine)-L-ala-D-glu-meso-2,6-diaminopimeloyl-D-ala-D-ala + 0.144104 UTP + 0.423162 L-Valine + 0.000341 Zinc -> 53.95 ADP + 53.95 H+ + 53.9457 Phosphate + 0.773903 Diphosphate  (cytosol)

9. 1 4 dihydroxy 2 naphthoate octaprenyltransferase
   1,4-Dihydroxy-2-naphthoate + NAD+ + All-trans-Octaprenyl diphosphate -> 2-Demethylmenaquinone 8 + CO2 + NADH + Diphosphate  (cytosol)

10. FGFT
   N2-Formyl-N1-(5-phospho-D-ribosyl)glycinamide + 2 H+ + 5,6,7,8-Tetrahydrofolate -> N1-(5-Phospho-D-ribosyl)glycinamide + H2O + 5,10-Methenyltetrahydrofolate  (cytosol)
   Genes: k79_52_86

11. Fumarate reductase NADH
   Fumarate + H+ + NADH -> NAD+ + Succinate  (cytosol)
   Genes: k79_13_10

12. Aldose 1 epimerase
   D-Galactose <-> Alpha D galactose  (cytosol)

13. Galactokinase
   Alpha D galactose + ATP -> ADP + Alpha-D-Galactose 1-phosphate + H+  (cytosol)
   Genes: k79_33_9

14. Glutamine synthetase
   ATP + L-Glutamate + Ammonia -> ADP + L-Glutamine + Phosphate  (cytosol)
   Genes: k79_99_25

15. Glutamyl tRNA synthetase
   ATP + L-Glutamate + TRNA (Glu) -> AMP + L-Glutamyl-tRNA(Glu) + Diphosphate  (cytosol)
   Genes: k79_129_10

16. Glutaredoxin reductase, EC 1.8.4.2
   Glutaredoxin (oxidized) + 2 Reduced glutathione -> Glutaredoxin (reduced) + Oxidized glutathione  (cytosol)

17. Carboxylic acid dissociation
   H+ + Bicarbonate <-> Carbonic acid  (cytosol)
   Genes: none (spontaneous)

18. Hydroxymethylbilane synthase
   H2O + 4 Porphobilinogen -> 4 H+ + Hydroxymethylbilane + 4 Ammonia  (cytosol)
   Genes: k79_5_4

19. 2C-methyl-D-erythritol 2,4 cyclodiphosphate dehydratase (FRDX)
   2-C-methyl-D-erythritol 2,4-cyclodiphosphate + 2 Reduced ferredoxin + H+ -> 2 Oxidized ferredoxin + 1-hydroxy-2-methyl-2-(E)-butenyl 4-diphosphate + H2O  (cytosol)
   Genes: k79_5_90

20. NADH peroxidase, EC 1.11.1.1
   Hydrogen peroxide + H+ + NADH -> 2 H2O + NAD+  (cytosol)
   Genes: k79_3_1 or (k79_64_1 and k79_71_20)

21. Ferredoxin-Nitrite Reductase
   6 Reduced ferredoxin + 7 H+ + Nitrite -> 6 Oxidized ferredoxin + 2 H2O + Ammonia  (cytosol)
   Genes: k79_13_4

22. NADH oxidase, EC 1.6.3.1, 1.6.3.3
   H+ + NADH + O2 -> Hydrogen peroxide + NAD+  (cytosol)
   Genes: k79_132_63 or k79_3_1 or (k79_33_15 and k79_33_16)

23. Prenyl transferase
   Farnesyl diphosphate + 4 Isopentenyl diphosphate -> All-trans-Heptaprenyl diphosphate + 4 Diphosphate  (cytosol)
   Genes: k79_87_12

24. Phosphoserine aminotransferase
   3-Phosphohydroxypyruvate + L-Glutamate <-> 2-Oxoglutarate + O-Phospho-L-serine  (cytosol)
   Genes: k79_52_89

25. O-phospho-L-serine phosphohydrolase
   H2O + O-Phospho-L-serine -> Phosphate + L-Serine  (cytosol)

26. L-threonine deaminase
   L-Threonine -> 2-Oxobutanoate + H+ + Ammonia  (cytosol)
   Genes: k79_129_15

27. Aromatic amino acid aminotransferase tyrosine
   4-Methyl-2-oxopentanoate + L-Tyrosine <-> 3-(4-Hydroxyphenyl)pyruvate + L-Leucine  (cytosol)
   Genes: k79_145_27

28. Aromatic amino acid aminotransferase tyrosine
   (S)-3-Methyl-2-oxopentanoate + L-Tyrosine <-> 3-(4-Hydroxyphenyl)pyruvate + L-Isoleucine  (cytosol)
   Genes: k79_145_27

29. Aromatic amino acid aminotransferase tyrosine
   Phenylpyruvate + L-Tyrosine <-> 3-(4-Hydroxyphenyl)pyruvate + L-Phenylalanine  (cytosol)
   Genes: k79_145_27

30. Aromatic amino acid aminotransferase tyrosine
   Indolepyruvate + L-Tyrosine <-> 3-(4-Hydroxyphenyl)pyruvate + L-Tryptophan  (cytosol)
   Genes: k79_145_27

31. Aromatic amino acid aminotransferase phenylalanine
   Indolepyruvate + L-Phenylalanine <-> Phenylpyruvate + L-Tryptophan  (cytosol)
   Genes: k79_145_27

32. Aromatic amino acid aminotransferase phenylalanine
   4-Methyl-2-oxopentanoate + L-Phenylalanine <-> L-Leucine + Phenylpyruvate  (cytosol)
   Genes: k79_145_27

33. Aromatic amino acid aminotransferase tryptophan
   4-Methyl-2-oxopentanoate + L-Tryptophan <-> Indolepyruvate + L-Leucine  (cytosol)
   Genes: k79_145_27

34. Aromatic amino acid aminotransferase tryptophan
   (S)-3-Methyl-2-oxopentanoate + L-Tryptophan <-> L-Isoleucine + Indolepyruvate  (cytosol)
   Genes: k79_145_27

35. Aromatic amino acid aminotransferase phenylalanine
   (S)-3-Methyl-2-oxopentanoate + L-Phenylalanine <-> L-Isoleucine + Phenylpyruvate  (cytosol)
   Genes: k79_145_27